364 (emmaatlls/git_repository_emma): Carbohydrate Metabolism
Organism: an organism or community that the file does not name
4 reactions and 3 genes.
The model file names no subsystems; reactions are grouped by the subsystem or pathway that their identifiers have in BiGG, VMH, KEGG or MetaCyc, so a group may be only a fragment of its pathway.

reaction | equation | compartment | EC | gene rule | PMID
ACLDC: Acetolactate decarboxylase | (S)-2-Acetolactate + H+ → R Acetoin + CO2 | cytosol | 4.1.1.5 | - | -
AMANK_1: N-acetyl-D-mannosamine kinase | N-Acetyl-D-mannosamine + ATP → N-Acetyl-D-mannosamine 6-phosphate + ADP + H+ | cytosol | - | POLKBP_00615 | -
GalMr: Aldose 1-epimerase | Alpha D-glucose ⇌ D-Glucose | cytosol | 5.1.3.3 | POLKBP_01596 | -
SALCOD: Salicylate NADH oxygen oxidoreductase 1-hydroxylating | 2 H+ + Nicotinamide adenine dinucleotide - reduced + O2 + Salicylate → Catechol + CO2 + H2O + Nicotinamide adenine dinucleotide | cytosol | - | POLKBP_01956 | -

Genes: POLKBP_00615, POLKBP_01596, POLKBP_01956